Vitamin B12 metabolism in Streptococcus pyogenes str Manfredo
Subsystem of AGORA2 Streptococcus pyogenes str Manfredo, a genome-scale metabolic model of Streptococcus pyogenes str Manfredo, version 2.01. It holds 6 reactions.

1. Cobinamide adenyltransferase (CBIAT), EC 2.5.1.17
   ATP + Cobinamide + H+ <-> Adenosyl cobinamide + triphosphate(5-)  (cytosol)
   MetaNetX MNXR81868

2. Adenosyl cobinamide kinase (ADOCBIK), EC 2.7.1.156
   Adenosyl cobinamide + ATP -> Adenosyl cobinamide phosphate + ADP + H+  (cytosol)
   MetaNetX MNXR81559

3. Adenosyl cobinamide phosphate guanyltransferase (ACBIPGT), EC 2.7.1.156
   Adenosyl cobinamide phosphate + GTP + H+ -> Adenosine-GDP-cobinamide + Diphosphate  (cytosol)
   MetaNetX MNXR356

4. Adenosylcobalamin 5-phosphate synthase (ADOCBLS), EC 3.1.3.73
   Adenosine-GDP-cobinamide + N1-(alpha-D-ribosyl)-5,6-dimethylbenzimidazole -> Adenosylcobalamin + GMP + H+  (cytosol)
   MetaNetX MNXR81563

5. Oxygen Independent coproporphyrinogen-III oxidase (CPPPGO2), EC 1.3.99.22
   2 S-Adenosyl-L-methionine + Coproporphyrinogen III -> 2 CO2 + 2 5-Deoxyadenosine + 2 L-methionine + Protoporphyrinogen IX  (cytosol)
   MetaNetX MNXR1273

6. alpha-ribazole 5-phosphate phosphatase (RZ5PP), EC 3.1.3.-
   N1-(5-Phospho-alpha-D-ribosyl)-5,6-dimethylbenzimidazole + H2O -> phosphate + N1-(alpha-D-ribosyl)-5,6-dimethylbenzimidazole  (cytosol)
   MetaNetX MNXR4671